Actinomycetota (hariszaf/metabolic_toy_model): Glyoxylate and dicarboxylate metabolism
Organism: an organism or community that the file does not name
6 reactions and 7 genes.
The model file names no subsystems; reactions are grouped by the subsystem or pathway that their identifiers have in BiGG, VMH, KEGG or MetaCyc, so a group may be only a fragment of its pathway.

1. isocitrate glyoxylate-lyase (succinate-forming), EC 4.1.3.1
   Isocitrate <=> Succinate + Glyoxalate  (cytosol)
   Genes: ENSB:DHSADrAv8Bje0QG

2. hydroxypyruvate aldose-ketose-isomerase, EC 5.3.1.22
   Hydroxypyruvate <=> Tartronate semialdehyde  (cytosol)
   Genes: ENSB:ocKJmZDBbVzV55r or ENSB:o7f1ZLDByIaYKqJ

3. hydrogen-peroxide:hydrogen-peroxide oxidoreductase, EC 1.11.1.21, 1.11.1.6
   2 H2O + O2 => 2 H2O2  (cytosol)
   Genes: ENSB:8FpS9hkxyKNBCZs

4. 10-Formyltetrahydrofolate amidohydrolase, EC 3.5.1.10
   H2O + 10-Formyltetrahydrofolate => Formate + H+ + Tetrahydrofolate  (cytosol)
   Genes: ENSB:OIM1pof_vHiFYr4

5. Formate:NAD+ oxidoreductase, EC 1.17.1.9, 1.2.1.2
   NAD + Formate => NADH + CO2  (cytosol)
   Genes: ENSB:XBb-5R8ILDnq8vF

6. 2-Phosphoglycolate phosphohydrolase, EC 3.1.3.18
   H2O + 2-Phosphoglycolate => Phosphate + Glycolate  (cytosol)
   Genes: ENSB:IlWHPYZRc3cYKHw

Genes: ENSB:DHSADrAv8Bje0QG, ENSB:ocKJmZDBbVzV55r, ENSB:o7f1ZLDByIaYKqJ, ENSB:8FpS9hkxyKNBCZs, ENSB:OIM1pof_vHiFYr4, ENSB:XBb-5R8ILDnq8vF, ENSB:IlWHPYZRc3cYKHw